A KEGG organism pathway
Organism: Flaviflexus ciconiae (Prokaryotes > Bacteria > Actinomycetota > Flaviflexus)
Derived from the reference map by orthology, which does not show that the pathway is active here.

## Reaction sequence 1
Step 1: D-Glucose 1-phosphate => dTDP-glucose. dTTP + D-Glucose 1-phosphate <=> Diphosphate + dTDP-glucose (R02328, EC 2.7.7.24). Catalysed by glucose-1-phosphate thymidylyltransferase: rfbA (EJ997_00290).
Step 2: dTDP-glucose => dTDP-4-oxo-6-deoxy-D-glucose. dTDP-glucose <=> dTDP-4-oxo-6-deoxy-D-glucose + H2O (R06513, EC 4.2.1.46). Catalysed by dTDP-glucose 4,6-dehydratase: rfbB (EJ997_00220).
Step 3: dTDP-4-oxo-6-deoxy-D-glucose <=> dTDP-4-dehydro-beta-L-rhamnose (R06514, EC 5.1.3.13). Catalysed by dTDP-4-dehydrorhamnose 3,5-epimerase: EJ997_00280; dTDP-4-dehydrorhamnose 3,5-epimerase/reductase: EJ997_04745.
Step 4: dTDP-4-dehydro-beta-L-rhamnose => dTDP-L-rhamnose. dTDP-L-rhamnose + NADP+ <=> dTDP-4-dehydro-beta-L-rhamnose + NADPH + H+ (R02777, EC 1.1.1.133). Catalysed by dTDP-4-dehydrorhamnose reductase: rfbD (EJ997_00285); dTDP-4-dehydrorhamnose 3,5-epimerase/reductase: EJ997_04745.

## Reaction sequence 2
Step 1: UDP-N-acetyl-alpha-D-glucosamine => UDP-2-acetamido-2,6-dideoxy-beta-L-arabino-hexos-4-ulose. UDP-N-acetyl-alpha-D-glucosamine <=> UDP-2-acetamido-2,6-dideoxy-beta-L-arabino-hexos-4-ulose + H2O (R09697, EC 4.2.1.115). Catalysed by UDP-N-acetylglucosamine 4,6-dehydratase: EJ997_04870.
Step 2: UDP-2-acetamido-2,6-dideoxy-beta-L-arabino-hexos-4-ulose <=> UDP-2-acetamido-2,6-dideoxy-beta-L-lyxo-4-hexulose (R12553, EC 1.1.1.367). Catalysed by UDP-2-acetamido-2,6-beta-L-arabino-hexul-4-ose reductase: EJ997_04865.
Step 3: UDP-2-acetamido-2,6-dideoxy-beta-L-lyxo-4-hexulose => UDP-2-acetamido-2,6-dideoxy-beta-L-talose. UDP-2-acetamido-2,6-dideoxy-beta-L-lyxo-4-hexulose + NADPH + H+ <=> UDP-2-acetamido-2,6-dideoxy-beta-L-talose + NADP+ (R12552, EC 1.1.1.367). Catalysed by UDP-2-acetamido-2,6-beta-L-arabino-hexul-4-ose reductase: EJ997_04865.
Step 4: UDP-2-acetamido-2,6-dideoxy-beta-L-talose <=> UDP-N-acetyl-beta-L-fucosamine (R10676, EC 5.1.3.28). Catalysed by UDP-N-acetyl-L-fucosamine synthase: EJ997_04860.

## Reaction sequence 3
Step 1: D-Fructose 6-phosphate <=> D-Mannose 6-phosphate. D-Mannose 6-phosphate <=> D-Fructose 6-phosphate (R00772, EC 5.3.1.8). Catalysed by mannose-6-phosphate isomerase: manA (EJ997_11085).
Step 2: D-Mannose 6-phosphate <=> D-Mannose 1-phosphate (R01818, EC 5.4.2.8). Catalysed by phosphomannomutase: EJ997_05630.
Step 3: D-Mannose 1-phosphate => GDP-mannose. GTP + D-Mannose 1-phosphate <=> Diphosphate + GDP-mannose (R00885, EC 2.7.7.13). Catalysed by mannose-1-phosphate guanylyltransferase: EJ997_05670.

## Reaction sequence 4
Step 1: UDP-N-acetyl-alpha-D-glucosamine <=> UDP-N-acetyl-D-mannosamine (R00420, EC 5.1.3.14). Catalysed by UDP-N-acetylglucosamine 2-epimerase (non-hydrolysing): EJ997_03165.
Step 2: UDP-N-acetyl-D-mannosamine => UDP-N-acetyl-D-mannosaminouronate. UDP-N-acetyl-D-mannosamine + 2 NAD+ + H2O <=> UDP-N-acetyl-D-mannosaminouronate + 2 NADH + 2 H+ (R03317, EC 1.1.1.336). Catalysed by UDP-N-acetyl-D-mannosaminuronic acid dehydrogenase: EJ997_03200, EJ997_03215.

## Reaction sequence 5 (genes listed for only part of it)
Step 1: D-Fructose 6-phosphate => D-Glucosamine 6-phosphate. Reaction R00768. No gene is listed for this step.
Step 2: D-Glucosamine 6-phosphate => alpha-D-Glucosamine 1-phosphate. alpha-D-Glucosamine 1-phosphate <=> D-Glucosamine 6-phosphate (R02060, EC 5.4.2.10). Catalysed by phosphoglucosamine mutase: EJ997_00985.
Step 3: alpha-D-Glucosamine 1-phosphate => N-Acetyl-alpha-D-glucosamine 1-phosphate. Acetyl-CoA + alpha-D-Glucosamine 1-phosphate <=> CoA + N-Acetyl-alpha-D-glucosamine 1-phosphate (R05332, EC 2.3.1.157). Catalysed by bifunctional UDP-N-acetylglucosamine pyrophosphorylase / glucosamine-1-phosphate N-acetyltransferase: EJ997_12210.
Step 4: N-Acetyl-alpha-D-glucosamine 1-phosphate => UDP-N-acetyl-alpha-D-glucosamine. UTP + N-Acetyl-alpha-D-glucosamine 1-phosphate <=> Diphosphate + UDP-N-acetyl-alpha-D-glucosamine (R00416, EC 2.7.7.23). Catalysed by bifunctional UDP-N-acetylglucosamine pyrophosphorylase / glucosamine-1-phosphate N-acetyltransferase: EJ997_12210.
Step 5: UDP-N-acetyl-alpha-D-glucosamine => UDP-N-acetyl-3-(1-carboxyvinyl)-D-glucosamine. Phosphoenolpyruvate + UDP-N-acetyl-alpha-D-glucosamine <=> UDP-N-acetyl-3-(1-carboxyvinyl)-D-glucosamine + Orthophosphate (R00660, EC 2.5.1.7). Catalysed by UDP-N-acetylglucosamine 1-carboxyvinyltransferase: murA (EJ997_05180).
Step 6: UDP-N-acetyl-3-(1-carboxyvinyl)-D-glucosamine => UDP-N-acetylmuramate. UDP-N-acetylmuramate + NAD+ <=> UDP-N-acetyl-3-(1-carboxyvinyl)-D-glucosamine + NADH + H+ (R03191, EC 1.3.1.98). Catalysed by UDP-N-acetylmuramate dehydrogenase: EJ997_00470. Alternatively: UDP-N-acetylmuramate + NADP+ <=> UDP-N-acetyl-3-(1-carboxyvinyl)-D-glucosamine + NADPH + H+ (R03192, EC 1.3.1.98). Catalysed by UDP-N-acetylmuramate dehydrogenase: EJ997_00470.

## Reaction sequence 6 (genes listed for only part of it)
Step 1: alpha-D-Glucose => alpha-D-Glucose 6-phosphate. ATP + alpha-D-Glucose <=> ADP + alpha-D-Glucose 6-phosphate (R01786, EC 2.7.1.2). Catalysed by glucokinase: EJ997_07105, EJ997_08890. Alternatively: Polyphosphate + alpha-D-Glucose <=> Polyphosphate + alpha-D-Glucose 6-phosphate (R02189, EC 2.7.1.63). Catalysed by polyphosphate glucokinase: EJ997_00965, EJ997_02180.
Step 2: alpha-D-Glucose 6-phosphate => D-Glucose 1-phosphate. Reaction R00959. No gene is listed for this step.
Step 3: D-Glucose 1-phosphate => UDP-glucose. UTP + D-Glucose 1-phosphate <=> Diphosphate + UDP-glucose (R00289, EC 2.7.7.9). Catalysed by UTP--glucose-1-phosphate uridylyltransferase: EJ997_02690.

## Further reactions
* UDP-glucose => UDP-glucuronate. UDP-glucose + H2O + 2 NAD+ <=> UDP-glucuronate + 2 NADH + 2 H+ (R00286, EC 1.1.1.22). Catalysed by UDPglucose 6-dehydrogenase: EJ997_00225.
* UDP-glucose <=> UDP-alpha-D-galactose (R00291, EC 5.1.3.2). Catalysed by UDP-glucose 4-epimerase: EJ997_00255.
* alpha-D-Glucose 6-phosphate <=> D-Fructose 6-phosphate (R13199, EC 5.3.1.9). Catalysed by glucose-6-phosphate isomerase: EJ997_05730.
* D-Fructose => D-Fructose 6-phosphate. ATP + D-Fructose <=> ADP + D-Fructose 6-phosphate (R00760, EC 2.7.1.4). Catalysed by fructokinase: EJ997_04340, EJ997_12355.

The pathway described above: Biosynthesis of nucleotide sugars - Flaviflexus ciconiae
KEGG pathway flh01250
Class: Pathway map

## Modules complete in this genome
* dTDP-L-Rha biosynthesis, Glc-1P => dTDP-L-Rha (M00793)
* UDP-L-FucNAc biosynthesis, UDP-GlcNAc => UDP-L-FucNAc (M00923)
* UDP-ManNAcA biosynthesis, UDP-GlcNAc => UDP-ManNAcA (M01014)
* GDP-Man biosynthesis, Fru-6P => GDP-Man (M01000)
